One subsystem of Lactobacillus casei strain Z11 (Tjmoutinho/Lactobacillus), a genome-scale metabolic model of Lacticaseibacillus casei: 3 reactions and 1 gene.
The model file names no subsystems; reactions are grouped by the subsystem or pathway that their identifiers have in BiGG, VMH, KEGG or MetaCyc, so a group may be only a fragment of its pathway.

1. rxn07875, EC 1.2.1.-, 1.2.1.86
   H2O + NAD + Geranial <-> NADH + 2 H+ + Geranic acid  (cytosol)
   Genes: 1582__SBML_DOTNSBML_DOT__peg_._2118

2. rxn07876, EC 1.2.1.-
   H2O + NAD + (R)-(+)-Citronellal <-> NADH + 2 H+ + Citronellate  (cytosol)
   Genes: 1582__SBML_DOTNSBML_DOT__peg_._2118

3. rxn07885, EC 1.2.1.-
   H2O + NAD + (S)-(-)-Citronellal <-> NADH + 2 H+ + Citronellate  (cytosol)
   Genes: 1582__SBML_DOTNSBML_DOT__peg_._2118

Subsystem: Geraniol degradation